One subsystem of Escherichia coli str. K-12 substr. MG1655 (cgj-tang/MAMBO_MCMC_run), a genome-scale metabolic model of Escherichia coli: 5 reactions and 4 genes.
The model file names no subsystems; reactions are grouped by the subsystem or pathway that their identifiers have in BiGG, VMH, KEGG or MetaCyc, so a group may be only a fragment of its pathway.

1. L-arogenate:2-oxoglutarate aminotransferase, EC 2.6.1.57
   L-Arogenate + Oxaloacetate <=> L-aspartate(1-) + Prephenate  (cytosol)
   Genes: 511145.12.peg.4173 or 511145.12.peg.959

2. Melilotate 3-monooxygenase, EC 1.14.13.4
   H+ + Melilotate + NADH + O2 => 3-(2,3-Dihydroxyphenyl)propanoate + H2O + NAD+  (cytosol)
   Genes: 0000000.0.peg.355

3. predicted multicomponent oxygenase/reductase subunit for phenylacetic acid degradation, EC 1.14.13.149
   H2O + O2 + phenylacetyl-CoA(4-) => cis-dihydrodiol derivative of phenylacetyl-CoA  (cytosol)

4. Beta-ketoadipyl-CoA thiolase, EC 2.3.1.16
   CoA + cis-dihydrodiol derivative of phenylacetyl-CoA + H2O => Acetyl-CoA + 3-hydroxyadipyl-CoA  (cytosol)

5. Phenylacetaldehyde:NAD+ oxidoreductase Phenylalanine metabolism / Styrene degradation EC:1.2.1.5 EC:1.2.1.39
   H2O + NAD+ + phenylacetaldehyde => 2 H+ + NADH + phenylacetate  (cytosol)
   Genes: 0000000.0.peg.1448

Genes: 511145.12.peg.4173, 511145.12.peg.959, 0000000.0.peg.355, 0000000.0.peg.1448

Subsystem: Phenylalanine metabolism